Cardiolipin Biosynthesis CL(13:0/i-17:0/i-17:0/25:0) (SMP0272744)

Organism: Mus musculus
Category: Metabolite Pathway / Metabolic

Summary
Cardiolipin (CL) is an important component of the inner mitochondrial membrane where it constitutes about 20% of the total lipid composition. It is essential for the optimal function of numerous enzymes that are involved in mitochondrial energy metabolism (Wikipedia). Cardiolipin biosynthesis occurs mainly in the mitochondria, but there also exists an alternative synthesis route for CDP-diacylglycerol that takes place in the endoplasmic reticulum. This second route may supplement this pathway. All membrane-localized enzymes are coloured dark green in the image. First, dihydroxyacetone phosphate (or glycerone phosphate) from glycolysis is used by the cytosolic enzyme glycerol-3-phosphate dehydrogenase [NAD(+)] to synthesize sn-glycerol 3-phosphate. Second, the mitochondrial outer membrane enzyme glycerol-3-phosphate acyltransferase esterifies an acyl-group to the sn-1 position of sn-glycerol 3-phosphate to form 1-acyl-sn-glycerol 3-phosphate (lysophosphatidic acid or LPA). Third, the enzyme 1-acyl-sn-glycerol-3-phosphate acyltransferase converts LPA into phosphatidic acid (PA or 1,2-diacyl-sn-glycerol 3-phosphate) by esterifying an acyl-group to the sn-2 position of the glycerol backbone. PA is then transferred to the inner mitochondrial membrane to continue cardiolipin synthesis. Fourth, magnesium-dependent phosphatidate cytidylyltransferase catalyzes the conversion of PA into CDP-diacylglycerol. Fifth, CDP-diacylglycerol--glycerol-3-phosphate 3-phosphatidyltransferase synthesizes phosphatidylglycerophosphate (PGP). Sixth, phosphatidylglycerophosphatase and protein-tyrosine phosphatase dephosphorylates PGP to form phosphatidylglycerol (PG). Last, cardiolipin synthase catalyzes the synthesis of cardiolipin by transferring a phosphatidyl group from a second CDP-diacylglycerol to PG. It requires a divalent metal cation cofactor.

References
PMID 3027100, PMID 3755721, PMID 3015943, PMID 1721057, PMID 16682971, PMID 16141072